One subsystem of Path2Models BMID000000140208, a genome-scale metabolic model of Yersinia pseudotuberculosis serotype O:3 (strain YPIII): 16 reactions and 17 genes.
The model assigns no subsystems; reactions are grouped by the KEGG pathway of their KEGG reaction, so a group may be only a fragment of its pathway. Arrows are two-way because the pipeline did not curate directions.

1. Biotinyl-5'-AMP:apo-[carboxylase] ligase (AMP-forming), EC 6.3.4.10, 6.3.4.11, 6.3.4.15, 6.3.4.9
   H(+) + AMP + Holo-[carboxylase] <=> biotinyl-5'-AMP + Apo-[carboxylase]  (intracellular)
   Genes: YPK_0327

2. biotin:CoA ligase (AMP-forming), EC 6.2.1.11, 6.3.4.10, 6.3.4.11, 6.3.4.15, 6.3.4.9
   H(+) + ATP + biotin <=> diphosphate(3-) + biotinyl-5'-AMP  (intracellular)
   Genes: YPK_0327

3. 7,8-Diaminononanoate:carbon-dioxide cyclo-ligase, EC 6.3.3.3
   3 H(+) + dethiobiotin(1-) + ADP + phosphate <=> 7,8-diaminononanoate cation + CO(2) + ATP  (intracellular)
   Genes: YPK_1980 or YPK_2928

4. 6-Carboxyhexanoyl-CoA:L-alanine C-carboxyhexanoyltransferase (decarboxylating), EC 2.3.1.47
   H(+) + L-alanine zwitterion + pimeloyl-CoA(5-) <=> 8-amino-7-oxononanoic acid zwitterion + CoA + CO(2)  (intracellular)
   Genes: YPK_2930

5. S-Adenosyl-L-methionine:8-amino-7-oxononanoate aminotransferase, EC 2.6.1.62
   8-amino-7-oxononanoic acid zwitterion + S-adenosyl-L-methionine <=> 7,8-diaminononanoate cation + S-adenosyl-4-methylthio-2-oxobutanoate  (intracellular)
   Genes: YPK_2932

6. RXN-11484.c, EC 2.3.1.47
   8-amino-7-oxononanoic acid zwitterion + CO(2) + holo-[acyl-carrier protein] <=> Pimelyl-[acyl-carrier protein] + L-alanine zwitterion  (intracellular)
   Genes: YPK_2930

7. pimelyl-[acyl-carrier protein] methyl ester hydrolase, EC 3.1.1.85
   Pimelyl-[acyl-carrier protein] + methanol <=> Pimelyl-[acyl-carrier protein] methyl ester + H2O  (intracellular)
   Genes: YPK_0165

8. glutaryl-[acp]-methyl-ester:malonyl-[acyl-carrier protein] C-acyltransferase (decarboxylating), EC 2.3.1.179, 2.3.1.41
   CO(2) + holo-[acyl-carrier protein] + 3-Ketopimeloyl-[acp] methyl ester <=> carboxyacetyl-[acyl-carrier protein] + Glutaryl-[acp] methyl ester  (intracellular)
   Genes: YPK_1520 or YPK_2610 or YPK_1688 or YPK_2636

9. S-adenosyl-L-methionine:malonyl-CoA O-methyltransferase, EC 2.1.1.197
   H(+) + S-adenosyl-L-homocysteine + Malonyl-[acp] methyl ester <=> S-adenosyl-L-methionine + carboxyacetyl-[acyl-carrier protein]  (intracellular)
   Genes: YPK_2929

10. dethiobiotin:sulfur sulfurtransferase, EC 2.8.1.6
   2 H(+) + dethiobiotin(1-) + 2 S-adenosyl-L-methionine + 2 e(-) + a sulfur acceptor <=> biotin + 2 5'-deoxyadenosine + 2 L-methionine zwitterion  (intracellular)
   Genes: YPK_2931

11. Biotin sulfoxide reductase, EC 1.-.-.-
   H2O + biotin + NADP(+) <=> H(+) + biotinate sulfoxide + NADPH  (intracellular)
   Genes: YPK_1026

12. malonyl-[acyl-carrier protein]-methyl-ester:malonyl-[acyl-carrier protein] C-acyltransferase, EC 2.3.1.179, 2.3.1.41
   CO(2) + holo-[acyl-carrier protein] + 3-Ketoglutaryl-[acp] methyl ester <=> carboxyacetyl-[acyl-carrier protein] + Malonyl-[acp] methyl ester  (intracellular)
   Genes: YPK_1520 or YPK_2610 or YPK_1688 or YPK_2636

13. 3-hydroxyglutaryl-[acp]-methyl-ester:NADP+ oxidoreductase, EC 1.1.1.100
   H(+) + NADPH + 3-Ketoglutaryl-[acp] methyl ester <=> NADP(+) + 3-Hydroxyglutaryl-[acp] methyl ester  (intracellular)
   Genes: YPK_1686 or YPK_2609

14. 3-hydroxyglutaryl-[acp]-methyl-ester hydro-lyase, EC 4.2.1.59
   H2O + Enoylglutaryl-[acp] methyl ester <=> 3-Hydroxyglutaryl-[acp] methyl ester  (intracellular)
   Genes: YPK_1077 or YPK_2611

15. 3-hydroxypimeloyl-[acp]-methyl-ester:NADP+ oxidoreductase, EC 1.1.1.100
   H(+) + NADPH + 3-Ketopimeloyl-[acp] methyl ester <=> NADP(+) + 3-Hydroxypimeloyl-[acp] methyl ester  (intracellular)
   Genes: YPK_1686 or YPK_2609

16. 3-hydroxypimeloyl-[acp]-methyl-ester hydro-lyase, EC 4.2.1.59
   H2O + Enoylpimeloyl-[acp] methyl ester <=> 3-Hydroxypimeloyl-[acp] methyl ester  (intracellular)
   Genes: YPK_1077 or YPK_2611

Genes: YPK_0327, YPK_2931, YPK_1980, YPK_2928, YPK_2932, YPK_2930, YPK_0165, YPK_2929, YPK_1686, YPK_2609, YPK_1077, YPK_2611, YPK_1520, YPK_2610, YPK_1688, YPK_2636, YPK_1026

Subsystem: Biotin metabolism